AGORA2 Staphylococcus aureus PM1: Ubiquinone and other terpenoid-quinone biosynthesis
Organism: Staphylococcus aureus PM1
24 reactions and 9 genes.

1. Hydroxybenzoate octaprenyltransferase (HBZOPT), EC 2.5.1.39
   4-hydroxybenzoate + all-trans-Octaprenyl diphosphate => 3-Octaprenyl-4-hydroxybenzoate + Diphosphate  (cytosol)
   MetaNetX MNXR55621

2. Octaprenyl-hydroxybenzoate decarboxylase (OPHBDC), EC 4.1.1.-
   3-Octaprenyl-4-hydroxybenzoate + H+ => 2-Octaprenylphenol + CO2  (cytosol)
   MetaNetX MNXR3978

3. 2-Octaprenylphenol hydroxylase (anaerobic) (OPHHX3)
   2-Octaprenylphenol + 2 ATP + 3 H2O + NAD+ => 2-Octaprenyl-6-hydroxyphenol + 2 ADP + 3 H+ + NADH + 2 phosphate  (cytosol)
   MetaNetX MNXR3981

4. 2-octaprenyl-6-hydroxyphenol methylase (OHPHM), EC 2.1.1.222, 2.1.1.64
   2-Octaprenyl-6-hydroxyphenol + S-Adenosyl-L-methionine => 2-Octaprenyl-6-methoxyphenol + S-Adenosyl-L-homocysteine + H+  (cytosol)
   MetaNetX MNXR3953

5. 2-octaprenyl-6-methoxyphenol hydroxylase (anaerobic) (OMPHHX3), EC 1.14.13.-
   2-Octaprenyl-6-methoxyphenol + 2 ATP + 3 H2O + NAD+ => 2-Octaprenyl-6-methoxy-1,4-benzoquinol + 2 ADP + 3 H+ + NADH + 2 phosphate  (cytosol)

6. 2-Octaprenyl-6-methoxy-benzoquinol methylase (OMBZLM), EC 2.1.1.201
   2-Octaprenyl-6-methoxy-1,4-benzoquinol + S-Adenosyl-L-methionine => 2-Octaprenyl-3-methyl-6-methoxy- 1,4-benzoquinol + S-Adenosyl-L-homocysteine + H+  (cytosol)
   MetaNetX MNXR69584

7. 2-Octaprenyl-3-methyl-6-methoxy-1,4-benzoquinol hydroxylase (anaerobic) (OMMBLHX3), EC 1.14.13.-
   2-Octaprenyl-3-methyl-6-methoxy- 1,4-benzoquinol + 2 ATP + 3 H2O + NAD+ => 2-Octaprenyl-3-methyl-5-hydroxy-6-methoxy-1,4-benzoquinol + 2 ADP + 3 H+ + NADH + 2 phosphate  (cytosol)
   MetaNetX MNXR69587

8. 3-Dimethylubiquinonol 3-methyltransferase (DMQMT), EC 2.1.1.64
   2-Octaprenyl-3-methyl-5-hydroxy-6-methoxy-1,4-benzoquinol + S-Adenosyl-L-methionine => S-Adenosyl-L-homocysteine + H+ + Ubiquinol-8  (cytosol)
   MetaNetX MNXR1632

9. S-adenosylmethione,2-demthylmenaquinone methyltransferase (menaquinone 7) (AMMQT72)
   S-Adenosyl-L-homocysteine + Menaquinol 7 + NADP+ => 2-Demethylmenaquinone 7 + S-Adenosyl-L-methionine + NADPH  (cytosol)
   MetaNetX MNXR93929

10. 1,4-dihydroxy-2-naphthoate polyprenyltransferase (DHNAOT7), EC 2.5.1.74
   2-Demethylmenaquinone 7 + CO2 + NADH + Diphosphate => 1,4-Dihydroxy-2-naphthoate + all-trans-Heptaprenyl diphosphate + NAD+  (cytosol)
   MetaNetX MNXR79883

11. 1,4-dihydroxy-2-naphthoate octaprenyltransferase (DHNAOT)
   1,4-Dihydroxy-2-naphthoate + all-trans-Octaprenyl diphosphate => 2-Demethylmenaquinone 8 + CO2 + H+ + Diphosphate  (cytosol)
   Genes: 1147034.3.1557.peg

12. S-adenosylmethione:2-demthylmenaquinone methyltransferase (menaquinone 8) (AMMQT8r)
   2-Demethylmenaquinone 8 + S-Adenosyl-L-methionine <=> S-Adenosyl-L-homocysteine + H+ + Menaquinone 8  (cytosol)
   Genes: 1147034.3.1126.peg
   MetaNetX MNXR68360

13. 1,4-dihydroxy-2-naphthoate octaprenyltransferase (DHNAOT4), EC 2.5.1.74
   1,4-Dihydroxy-2-naphthoate + H+ + all-trans-Octaprenyl diphosphate => 2-Demethylmenaquinol 8 + CO2 + Diphosphate  (cytosol)
   MetaNetX MNXR55224

14. S-adenosylmethione:2-demthylmenaquinole methyltransferase (menaquinone 8) (AMMQLT8), EC 2.1.1.163
   2-Demethylmenaquinol 8 + S-Adenosyl-L-methionine => S-Adenosyl-L-homocysteine + H+ + Menaquinol 8  (cytosol)
   MetaNetX MNXR710

15. 2 succinyl 6 hydroxy 2 4 cyclohexadiene 1 carboxylate synthase (2S6HCC), EC 4.2.99.20, 2.2.1.9
   2-Oxoglutarate + H+ + Isochorismate <=> 2-Succinyl-6-hydroxy-2,4-cyclohexadiene-1-carboxylate + CO2 + Pyruvate  (cytosol)
   MetaNetX MNXR27537

16. O-succinylbenzoate-CoA synthase (SUCBZS), EC 4.2.1.-
   2-Succinyl-6-hydroxy-2,4-cyclohexadiene-1-carboxylate => H2O + o-Succinylbenzoate  (cytosol)
   Genes: 1147034.3.582.peg
   MetaNetX MNXR4945

17. o-succinylbenzoate-CoA ligase (SUCBZL), EC 6.2.1.26
   ATP + CoA + o-Succinylbenzoate => AMP + Diphosphate + O-Succinylbenzoyl-CoA  (cytosol)
   Genes: 1147034.3.583.peg
   MetaNetX MNXR4944

18. 1,4-dihydroxy-2-naphthoyl-CoA synthase (DHNAS)
   H+ + O-Succinylbenzoyl-CoA => 1,4-Dihydroxy-2-naphthoyl-CoA + H2O  (cytosol)
   Genes: SAPM1_RS08185

19. 1,4-dihydroxy-2-naphthoyl-CoA hydrolase (NCOAH)
   1,4-Dihydroxy-2-naphthoyl-CoA + H2O => CoA + 1,4-Dihydroxy-2-naphthoate + H+  (cytosol)

20. naphthoate synthase (NPHS), EC 4.1.3.36
   O-Succinylbenzoyl-CoA => CoA + 1,4-Dihydroxy-2-naphthoate  (cytosol)
   Genes: 1147034.3.1553.peg
   MetaNetX MNXR3857

21. 4-hydroxybenzoate:pyruvate ligase, reversible (4HPL)
   4-hydroxybenzoate + Pyruvate <=> chorismate  (cytosol)

22. isochorismate synthase (ICHORS), EC 5.4.99.6
   chorismate <=> Isochorismate  (cytosol)
   Genes: 1147034.3.1556.peg
   MetaNetX MNXR3070

23. 2-succinyl-5-enolpyruvyl-6-hydroxy-3-cyclohexene-1-carboxylic-acid synthase (SEPHCHS), EC 2.2.1.9
   2-Oxoglutarate + H+ + Isochorismate => 2-Succinyl-5-enolpyruvyl-6-hydroxy-3-cyclohexene-1-carboxylate + CO2  (cytosol)
   Genes: 1147034.3.1555.peg
   MetaNetX MNXR57284

24. 2-succinyl-6-hydroxy-2,4-cyclohexadiene-1-carboxylate synthase (SHCHCS3), EC 4.2.99.20
   2-Succinyl-5-enolpyruvyl-6-hydroxy-3-cyclohexene-1-carboxylate => 2-Succinyl-6-hydroxy-2,4-cyclohexadiene-1-carboxylate + Pyruvate  (cytosol)
   Genes: 1147034.3.1554.peg
   MetaNetX MNXR57288

Genes: 1147034.3.1126.peg, 1147034.3.1557.peg, SAPM1_RS08185, 1147034.3.1556.peg, 1147034.3.1553.peg, 1147034.3.1555.peg, 1147034.3.1554.peg, 1147034.3.583.peg, 1147034.3.582.peg